folate polyglutamylation in Roseicyclus elongatus
Subsystem of Roseibacterium-elongatum (paromita98/RECONSTRUCTION-OF-GENOME-SCALE-METABOLIC-MODEL), a genome-scale metabolic model of Roseicyclus elongatus. It holds 7 reactions and 2 genes.

reaction | equation | compartment | EC | gene rule | PMID
rxn01603_c0: 7,8-dihydropteroate:L-glutamate ligase (ADP-forming) | ATP + L-Glutamate + Dihydropteroate -> Phosphate + H+ + ADP + Dihydrofolate | cytosol | 6.3.2.12 | - | -
rxn00689_c0: Tetrahydrofolate:L-glutamate gamma-ligase (ADP-forming) | ATP + L-Glutamate + Tetrahydrofolate -> Phosphate + H+ + ADP + THF-L-glutamate | cytosol | 6.3.2.17 | - | -
rxn00690_c0: Formate:tetrahydrofolate ligase (ADP-forming) | ATP + Formate + Tetrahydrofolate -> Phosphate + ADP + 10-Formyltetrahydrofolate | cytosol | 6.3.4.3 | NZ_CP004372_1_1804730_1806391 | -
rxn01210_c0: 10-Formyltetrahydrofolate:L-glutamate ligase (ADP-forming) | ATP + L-Glutamate + 10-Formyltetrahydrofolate -> Phosphate + H+ + ADP + 10-Formyl-THF-L-glutamate | cytosol | 6.3.2.12 | - | -
rxn06882_c0: 10-Formyltetrahydrofolyl L-glutamate:L-glutamate gamma-ligase (ADP-forming) | ATP + L-Glutamate + 10-Formyl-THF-L-glutamate -> Phosphate + H+ + ADP + 10-Formyl-THF-polyglutamate | cytosol | 6.3.2.17 | - | -
rxn00692_c0: 5,10-Methylenetetrahydrofolate:glycine hydroxymethyltransferase | H2O + Glycine + 5-10-Methylenetetrahydrofolate <-> L-Serine + Tetrahydrofolate | cytosol | 2.1.2.1 | NZ_CP004372_1_3521894_3523150 | -
rxn15964_c0: 5,10-methylenetetrahydromethanopterin:glycine hydroxymethyltransferase | L-Serine + H4MPT -> H2O + Glycine + 5,10-Methylenetetrahydromethanopterin | cytosol | 2.1.2.1 | NZ_CP004372_1_3521894_3523150 | - Closed in the default model.

Genes: NZ_CP004372_1_1804730_1806391, NZ_CP004372_1_3521894_3523150